Amino Acid Metabolism in Bacillus simplex SH B26
Subsystem of EMBL GEMs Bacillus simplex SH B26, a genome-scale metabolic model of Bacillus simplex SH B26. It holds 6 reactions and 4 genes.
The model file names no subsystems; reactions are grouped by the subsystem or pathway that their identifiers have in BiGG, VMH, KEGG or MetaCyc, so a group may be only a fragment of its pathway.

1. L-alanine dehydrogenase, EC 1.4.1.1
   L-Alanine + H2O + Nicotinamide adenine dinucleotide → H+ + Nicotinamide adenine dinucleotide - reduced + Ammonium + Pyruvate  (cytosol)
   Genes: WP_061461855.1

2. Glutamate synthase (Ferredoxin)
   2-Oxoglutarate + L-Glutamine + 2 H+ + Ferredoxin (reduced form 4:2) → 2 L-Glutamate + Ferredoxin (oxidized form 4:2)  (cytosol)
   Genes: WP_061461744.1

3. Ornithine transacetylase, EC 2.3.1.35
   N2-Acetyl-L-ornithine + L-Glutamate ⇌ N-Acetyl-L-glutamate + Ornithine  (cytosol)
   Genes: WP_061466200.1

4. Phenylacetate-CoA ligase (hydroxyphenylacetate), EC 6.2.1.-
   ATP + Coenzyme A + 4-Hydroxyphenylacetate → AMP + Diphosphate + 4 Hydroxyphenylacetyl CoA C29H42N7O18P3S  (cytosol)
   Genes: WP_061461905.1

5. Phenylacetate-CoA ligase (indoleacetate)
   ATP + Coenzyme A + Indole 3 acetate → AMP + Diphosphate + S-2-(indol-3-yl)acetyl-CoA  (cytosol)
   Genes: WP_061461905.1

6. Pyridoxal-5-phosphate synthase
   Glyceraldehyde 3-phosphate + L-Glutamine + Alpha-D-Ribose 5-phosphate → L-Glutamate + H+ + 3 H2O + Phosphate + Pyridoxal 5'-phosphate  (cytosol)